Pathway: Thiamine metabolism - Mycobacterium sp. VKM Ac-1817D
KEGG pathway myv00730
Organism: Mycobacterium sp. VKM Ac-1817D (Prokaryotes > Bacteria > Actinomycetota > Mycobacterium)
Derived from the reference map by orthology, which does not show that the pathway is active here.
Class: Metabolism > Metabolism of cofactors and vitamins

## Thiamine biosynthesis, prokaryotes, AIR (+ DXP/glycine) => TMP/TPP (module M00895, partly present)
1) Sulfur-carrier protein => Adenylyl-[sulfur-carrier protein]. Reaction R07459. No gene is listed for this step.
2) Adenylyl-[sulfur-carrier protein] => Thiocarboxy-[sulfur-carrier protein]. Reaction R07461. No gene is listed for this step.
3) New starting compound: Glycine => Iminoglycine. Glycine + Oxygen <=> Iminoglycine + Hydrogen peroxide (R07463, EC 1.4.3.19). Catalysed by glycine oxidase: G155_03990.
4) 1-Deoxy-D-xylulose 5-phosphate + Iminoglycine + Thiocarboxy-[sulfur-carrier protein] => 2-[(2R,5Z)-2-Carboxy-4-methylthiazol-5(2H)-ylidene]ethyl phosphate. 1-Deoxy-D-xylulose 5-phosphate + Iminoglycine + Thiocarboxy-[sulfur-carrier protein] <=> 2-[(2R,5Z)-2-Carboxy-4-methylthiazol-5(2H)-ylidene]ethyl phosphate + Sulfur-carrier protein + 2 H2O (R10247, EC 2.8.1.10). Catalysed by thiazole synthase: thiG (G155_04000).
5) 2-[(2R,5Z)-2-Carboxy-4-methylthiazol-5(2H)-ylidene]ethyl phosphate => 2-(2-Carboxy-4-methylthiazol-5-yl)ethyl phosphate. Reaction R09977. No gene is listed for this step.
6) New starting compound: Aminoimidazole ribotide => 4-Amino-2-methyl-5-(phosphooxymethyl)pyrimidine. Aminoimidazole ribotide + S-Adenosyl-L-methionine <=> 4-Amino-2-methyl-5-(phosphooxymethyl)pyrimidine + 5'-Deoxyadenosine + L-Methionine + Formate + CO (R03472, EC 4.1.99.17). Catalysed by phosphomethylpyrimidine synthase: G155_04445.
7) 4-Amino-2-methyl-5-(phosphooxymethyl)pyrimidine => 4-Amino-5-hydroxymethyl-2-methylpyrimidine diphosphate. ATP + 4-Amino-2-methyl-5-(phosphooxymethyl)pyrimidine <=> ADP + 4-Amino-5-hydroxymethyl-2-methylpyrimidine diphosphate (R04509, EC 2.7.4.7). Catalysed by hydroxymethylpyrimidine/phosphomethylpyrimidine kinase: G155_04440.
8) 4-Amino-5-hydroxymethyl-2-methylpyrimidine diphosphate + 2-(2-Carboxy-4-methylthiazol-5-yl)ethyl phosphate => Thiamin monophosphate. 4-Amino-5-hydroxymethyl-2-methylpyrimidine diphosphate + 2-(2-Carboxy-4-methylthiazol-5-yl)ethyl phosphate <=> Thiamin monophosphate + Diphosphate + CO2 (R10712, EC 2.5.1.3). Catalysed by thiamine-phosphate pyrophosphorylase: G155_03985.
9) Thiamin monophosphate => Thiamin diphosphate. ATP + Thiamin monophosphate <=> ADP + Thiamin diphosphate (R00617, EC 2.7.4.16). Catalysed by thiamine-monophosphate kinase: G155_11540.

## Thiamine salvage pathway, HMP/HET => TMP (module M00899, partly present)
1) 5-(2-Hydroxyethyl)-4-methylthiazole => 4-Methyl-5-(2-phosphooxyethyl)thiazole. Reaction R04448. No gene is listed for this step.
2) New starting compound: 4-Amino-5-hydroxymethyl-2-methylpyrimidine => 4-Amino-2-methyl-5-(phosphooxymethyl)pyrimidine. ATP + 4-Amino-5-hydroxymethyl-2-methylpyrimidine <=> ADP + 4-Amino-2-methyl-5-(phosphooxymethyl)pyrimidine (R03471, EC 2.7.1.49). Catalysed by hydroxymethylpyrimidine/phosphomethylpyrimidine kinase: G155_04440.
3) 4-Amino-2-methyl-5-(phosphooxymethyl)pyrimidine => 4-Amino-5-hydroxymethyl-2-methylpyrimidine diphosphate. Reaction R04509 (G155_04440), as in step 7 of module M00895.
4) 4-Amino-5-hydroxymethyl-2-methylpyrimidine diphosphate + 4-Methyl-5-(2-phosphooxyethyl)thiazole => Thiamin monophosphate. 4-Amino-5-hydroxymethyl-2-methylpyrimidine diphosphate + 4-Methyl-5-(2-phosphooxyethyl)thiazole <=> Diphosphate + Thiamin monophosphate (R03223, EC 2.5.1.3). Catalysed by thiamine-phosphate pyrophosphorylase: G155_03985.

## Further reactions
* Thiamin monophosphate => Thiamine. Thiamin monophosphate + H2O <=> Thiamine + Orthophosphate (R02135, EC 3.1.3.1, 3.1.3.100). Catalysed by alkaline phosphatase: G155_18885; ribosome biogenesis GTPase / thiamine phosphate phosphatase: G155_09515.
* Thiamin diphosphate => Thiamin monophosphate. Thiamin diphosphate + H2O <=> Thiamin monophosphate + Orthophosphate (R00615, EC 3.6.1.-). Catalysed by ribosome biogenesis GTPase / thiamine phosphate phosphatase: G155_09515.
* Thiamin diphosphate => Thiamin triphosphate. Thiamin diphosphate + ADP <=> Thiamin triphosphate + AMP (R11319, EC 2.7.4.3). Catalysed by adenylate kinase: G155_07415.
* Thiamine => 4-Amino-5-hydroxymethyl-2-methylpyrimidine + 5-(2-Hydroxyethyl)-4-methylthiazole. Thiamine + H2O <=> 4-Amino-5-hydroxymethyl-2-methylpyrimidine + 5-(2-Hydroxyethyl)-4-methylthiazole + H+ (R02133, EC 3.5.99.2). Catalysed by thiaminase (transcriptional activator TenA): G155_15910.
* 4-Amino-5-aminomethyl-2-methylpyrimidine => 4-Amino-5-hydroxymethyl-2-methylpyrimidine. 4-Amino-5-aminomethyl-2-methylpyrimidine + H2O <=> 4-Amino-5-hydroxymethyl-2-methylpyrimidine + Ammonia (R09993, EC 3.5.99.2). Catalysed by thiaminase (transcriptional activator TenA): G155_15910.
* D-Glyceraldehyde 3-phosphate + Pyruvate => 1-Deoxy-D-xylulose 5-phosphate. Pyruvate + D-Glyceraldehyde 3-phosphate <=> 1-Deoxy-D-xylulose 5-phosphate + CO2 (R05636, EC 2.2.1.7). Catalysed by 1-deoxy-D-xylulose-5-phosphate synthase: G155_13070.
* [Enzyme]-cysteine + L-Cysteine => [Enzyme]-S-sulfanylcysteine. [Enzyme]-cysteine + L-Cysteine <=> [Enzyme]-S-sulfanylcysteine + L-Alanine (R07460, EC 2.8.1.7). Catalysed by cysteine desulfurase: G155_11275.
